A KEGG organism pathway
Organism: Streptomyces gobiensis (Prokaryotes > Bacteria > Actinomycetota > Streptomyces) (part 4 of 9)
Projected from a reference pathway through KEGG orthologs, so not all of it need apply to this organism.

Reaction sequence 51 (genes listed for only part of it)
Step 2: Formamidopyrimidine nucleoside triphosphate <=> 2,5-Diaminopyrimidine nucleoside triphosphate. Formamidopyrimidine nucleoside triphosphate + H2O <=> 2,5-Diaminopyrimidine nucleoside triphosphate + Formate (R05046, EC 3.5.4.16). Catalysed by GTP cyclohydrolase IA: folE.
Step 3: 2,5-Diaminopyrimidine nucleoside triphosphate <=> 2,5-Diamino-6-(5'-triphosphoryl-3',4'-trihydroxy-2'-oxopentyl)-amino-4-oxopyrimidine (R05048, EC 3.5.4.16). Catalysed by GTP cyclohydrolase IA: folE.
Step 4: 2,5-Diamino-6-(5'-triphosphoryl-3',4'-trihydroxy-2'-oxopentyl)-amino-4-oxopyrimidine <=> 7,8-Dihydroneopterin 3'-triphosphate. 7,8-Dihydroneopterin 3'-triphosphate + H2O <=> 2,5-Diamino-6-(5'-triphosphoryl-3',4'-trihydroxy-2'-oxopentyl)-amino-4-oxopyrimidine (R04639, EC 3.5.4.16). Catalysed by GTP cyclohydrolase IA: folE.
Step 5: 7,8-Dihydroneopterin 3'-triphosphate <=> Dihydroneopterin phosphate. Reaction R04638. No gene is listed for this step.
Step 6: Dihydroneopterin phosphate <=> 7,8-Dihydroneopterin. Reaction R04621. No gene is listed for this step.
Alternative to steps 5-6: 7,8-Dihydroneopterin 3'-triphosphate <=> 7,8-Dihydroneopterin. 7,8-Dihydroneopterin 3'-triphosphate + 3 H2O <=> 7,8-Dihydroneopterin + 3 Orthophosphate (R04620, EC 3.1.3.1). Catalysed by alkaline phosphatase D: test1122_03395, test1122_04670, test1122_18905, test1122_26030.
Step 7: 7,8-Dihydroneopterin <=> 6-(Hydroxymethyl)-7,8-dihydropterin. 7,8-Dihydroneopterin <=> Glycolaldehyde + 6-(Hydroxymethyl)-7,8-dihydropterin (R03504, EC 4.1.2.25). Catalysed by 7,8-dihydroneopterin aldolase/epimerase/oxygenase: folB (test1122_11115).
Step 8: 6-(Hydroxymethyl)-7,8-dihydropterin <=> 6-Hydroxymethyl-7,8-dihydropterin diphosphate. ATP + 6-(Hydroxymethyl)-7,8-dihydropterin <=> AMP + 6-Hydroxymethyl-7,8-dihydropterin diphosphate (R03503, EC 2.7.6.3). Catalysed by 2-amino-4-hydroxy-6-hydroxymethyldihydropteridine diphosphokinase: folK (test1122_11120).
Step 9: From the product of step 7: 6-(Hydroxymethyl)-7,8-dihydropterin <=> Dihydropteroate. 6-(Hydroxymethyl)-7,8-dihydropterin + 4-Aminobenzoate <=> Dihydropteroate + H2O (R03066, EC 2.5.1.15). Catalysed by dihydropteroate synthase: folP (test1122_11105).
Step 10: From the product of step 8: 6-Hydroxymethyl-7,8-dihydropterin diphosphate <=> Dihydropteroate. 6-Hydroxymethyl-7,8-dihydropterin diphosphate + 4-Aminobenzoate <=> Diphosphate + Dihydropteroate (R03067, EC 2.5.1.15). Catalysed by dihydropteroate synthase: folP.
Step 11: Dihydropteroate <=> Dihydrofolate. ATP + Dihydropteroate + L-Glutamate <=> ADP + Orthophosphate + Dihydrofolate (R02237, EC 6.3.2.12, 6.3.2.17). Catalysed by dihydrofolate synthase / folylpolyglutamate synthase: test1122_06555.
Step 12: Dihydrofolate <=> Tetrahydrofolate. Reaction R00936 or R00939. No gene is listed for this step.

Reaction sequence 52 (genes listed for only part of it)
Step 1: Uroporphyrinogen III <=> Precorrin 2. Reaction R03194 (cobA, test1122_15155), as in step 6 of reaction sequence 16.
Step 2: Precorrin 2 <=> Precorrin 3A. S-Adenosyl-L-methionine + Precorrin 2 <=> S-Adenosyl-L-homocysteine + Precorrin 3A + H+ (R03948, EC 2.1.1.130). Catalysed by precorrin-2/cobalt-factor-2 C20-methyltransferase: cobI.
Step 3: Precorrin 3A <=> Precorrin 3B. Reaction R05217. No gene is listed for this step.
Step 4: Precorrin 3B <=> Precorrin 4. S-Adenosyl-L-methionine + Precorrin 3B <=> S-Adenosyl-L-homocysteine + Precorrin 4 (R05180, EC 2.1.1.131). Catalysed by cobalt-precorrin 5A hydrolase / cobalt-factor III methyltransferase / precorrin-3B C17-methyltransferase: cobJ.
Step 5: Precorrin 4 <=> Precorrin 5. S-Adenosyl-L-methionine + Precorrin 4 <=> S-Adenosyl-L-homocysteine + Precorrin 5 (R05181, EC 2.1.1.133). Catalysed by precorrin-4/cobalt-precorrin-4 C11-methyltransferase: cobM.
Step 6: Precorrin 5 <=> Precorrin 6X. Precorrin 6X + Acetate + S-Adenosyl-L-homocysteine <=> Precorrin 5 + S-Adenosyl-L-methionine + H2O (R05219, EC 2.1.1.152). Catalysed by precorrin-6A synthase: cobF (test1122_13320).
Step 7: Precorrin 6X <=> Precorrin 6Y. Precorrin 6Y + NADP+ <=> Precorrin 6X + NADPH + H+ (R05150, EC 1.3.1.54). Catalysed by precorrin-6A/cobalt-precorrin-6A reductase: test1122_13315.
Step 8: Precorrin 6Y <=> Precorrin 8X. 2 S-Adenosyl-L-methionine + Precorrin 6Y <=> 2 S-Adenosyl-L-homocysteine + Precorrin 8X + CO2 (R05149, EC 2.1.1.132). Catalysed by precorrin-6B C5,15-methyltransferase / cobalt-precorrin-6B C5,C15-methyltransferase: cbiE.
Step 9: Precorrin 8X <=> Hydrogenobyrinate (R05177, EC 5.4.99.61). Catalysed by precorrin-8X/cobalt-precorrin-8 methylmutase: test1122_02385.
Step 10: Hydrogenobyrinate <=> Hydrogenobyrinate a,c diamide. Hydrogenobyrinate + 2 L-Glutamine + 2 ATP + 2 H2O <=> Hydrogenobyrinate a,c diamide + 2 Orthophosphate + 2 L-Glutamate + 2 ADP (R05224, EC 6.3.5.9). Catalysed by cobyrinic acid a,c-diamide synthase: test1122_02360.
Step 11: Hydrogenobyrinate a,c diamide <=> Cob(II)yrinate a,c diamide. Hydrogenobyrinate a,c diamide + Cobalt ion + ATP + H2O <=> Cob(II)yrinate a,c diamide + Orthophosphate + ADP + H+ (R05227, EC 6.6.1.2). Catalysed by cobaltochelatase CobN: cobN (test1122_02345).

Reaction sequence 53 (genes listed for only part of it)
Step 1: L-Aspartate <=> 4-Phospho-L-aspartate. Reaction R00480 (test1122_11985), as in step 1 of reaction sequence 8.
Step 2: 4-Phospho-L-aspartate <=> L-Aspartate 4-semialdehyde. Reaction R02291 (test1122_01805), as in step 2 of reaction sequence 8.
Step 3: L-Aspartate 4-semialdehyde <=> L-Homoserine. Reaction R01773 (test1122_19275), as in step 3 of reaction sequence 18. Alternatively: Reaction R01775 (test1122_19275), as in step 3 of reaction sequence 18.
Step 4: L-Homoserine <=> O-Succinyl-L-homoserine. Reaction R01777. No gene is listed for this step.
Step 5: O-Succinyl-L-homoserine <=> L-Cystathionine. O-Succinyl-L-homoserine + L-Cysteine <=> L-Cystathionine + Succinate (R03260, EC 2.5.1.48). Catalysed by cystathionine gamma-synthase: test1122_17540.
Step 6: From the product of step 3: L-Homoserine <=> O-Phospho-L-homoserine. Reaction R01771 (thrB), as in step 4 of reaction sequence 18.
Step 7: O-Phospho-L-homoserine <=> L-Cystathionine. Reaction R13363. No gene is listed for this step.
Step 8: L-Cystathionine <=> L-Homocysteine. L-Cystathionine + H2O <=> L-Homocysteine + Ammonia + Pyruvate (R01286, EC 4.4.1.13). Catalysed by cysteine-S-conjugate beta-lyase: test1122_24110.
Step 9: L-Homocysteine <=> L-Methionine. 5-Methyltetrahydrofolate + L-Homocysteine <=> Tetrahydrofolate + L-Methionine (R00946, EC 2.1.1.13). Catalysed by 5-methyltetrahydrofolate--homocysteine methyltransferase: metH (test1122_01370). Alternatively: 5-Methyltetrahydropteroyltri-L-glutamate + L-Homocysteine <=> Tetrahydropteroyltri-L-glutamate + L-Methionine (R04405, EC 2.1.1.14). Catalysed by 5-methyltetrahydropteroyltriglutamate--homocysteine methyltransferase: metE (test1122_12455).

Reaction sequence 54 (genes listed for only part of it)
Step 1: L-Glutamate <=> L-Glutamyl-tRNA(Glu). tRNA(Glu) + L-Glutamate + ATP <=> L-Glutamyl-tRNA(Glu) + Diphosphate + AMP (R05578, EC 6.1.1.17). Catalysed by glutamyl-tRNA synthetase: gltX (test1122_20115).
Step 2: L-Glutamyl-tRNA(Glu) <=> (S)-4-Amino-5-oxopentanoate. Reaction R04109 (test1122_15145), as in step 1 of reaction sequence 14.
Step 3: (S)-4-Amino-5-oxopentanoate <=> 5-Aminolevulinate. Reaction R02272 (hemL), as in step 2 of reaction sequence 14.
Step 4: 5-Aminolevulinate <=> Porphobilinogen. Reaction R00036 (hemB), as in step 3 of reaction sequence 14.
Step 5: Porphobilinogen <=> Hydroxymethylbilane. Reaction R00084 (hemC), as in step 4 of reaction sequence 14.
Step 6: Hydroxymethylbilane <=> Uroporphyrinogen III. Reaction R03165 (test1122_08190, test1122_15155), as in step 5 of reaction sequence 14.
Step 7: Uroporphyrinogen III <=> Coproporphyrinogen III. Reaction R03197 (hemE), as in step 6 of reaction sequence 14.
Step 8: Coproporphyrinogen III <=> Protoporphyrinogen IX. Reaction R03220 or R06895. No gene is listed for this step.
Step 9: Protoporphyrinogen IX <=> Protoporphyrin. Protoporphyrinogen IX + 3 Oxygen <=> Protoporphyrin + 3 Hydrogen peroxide (R03222, EC 1.3.3.4). Catalysed by protoporphyrinogen/coproporphyrinogen III oxidase: hemG.
Step 10: Protoporphyrin <=> Heme. Protoporphyrin + Fe2+ <=> Heme + 2 H+ (R00310, EC 4.98.1.1). Catalysed by protoporphyrin/coproporphyrin ferrochelatase: test1122_21690.

Reaction sequence 55 (genes listed for only part of it)
Step 1: L-Lysine <=> 5-Aminopentanamide. L-Lysine + Oxygen <=> 5-Aminopentanamide + CO2 + H2O (R00449, EC 1.13.12.2). Catalysed by lysine 2-monooxygenase: test1122_00480.
Step 2: 5-Aminopentanamide <=> 5-Aminopentanoate. 5-Aminopentanamide + H2O <=> 5-Aminopentanoate + Ammonia (R02273, EC 3.5.1.30). Catalysed by 5-aminopentanamidase: test1122_00485.
Step 3: 5-Aminopentanoate <=> 5-Oxopentanoate. 5-Aminopentanoate + 2-Oxoglutarate <=> 5-Oxopentanoate + L-Glutamate (R02274, EC 2.6.1.48). Catalysed by 4-aminobutyrate aminotransferase / (S)-3-amino-2-methylpropionate transaminase / 5-aminovalerate transaminase: gabT.
Step 4: 5-Oxopentanoate <=> Glutarate. 5-Oxopentanoate + NAD+ + H2O <=> Glutarate + NADH + H+ (R02401, EC 1.2.1.20). Catalysed by succinate-semialdehyde dehydrogenase / glutarate-semialdehyde dehydrogenase: test1122_16610.
Step 5: Glutarate + 2-Oxoglutarate <=> (S)-2-Hydroxyglutarate + Succinate. Reaction R12216. No gene is listed for this step.
Step 6: (S)-2-Hydroxyglutarate <=> 2-Oxoglutarate. (S)-2-Hydroxyglutarate + Quinone <=> 2-Oxoglutarate + Hydroquinone (R12217, EC 1.1.5.13). Catalysed by (S)-2-hydroxyglutarate dehydrogenase: lhgO (test1122_14600).
Step 7: From the product of step 4: Glutarate <=> Glutaryl-CoA. Reaction R13035. No gene is listed for this step.
Step 8: Glutaryl-CoA <=> Crotonoyl-CoA. Glutaryl-CoA + Electron-transferring flavoprotein <=> Crotonoyl-CoA + Reduced electron-transferring flavoprotein + CO2 (R02488, EC 1.3.8.6). Catalysed by glutaryl-CoA dehydrogenase: test1122_01840.
Step 9: Crotonoyl-CoA <=> (S)-3-Hydroxybutanoyl-CoA. Reaction R03026 (test1122_19725, test1122_23870), as in step 26 of reaction sequence 1.
Step 10: (S)-3-Hydroxybutanoyl-CoA <=> Acetoacetyl-CoA. Reaction R01975 (test1122_23870), as in step 27 of reaction sequence 1.
Step 11: Acetoacetyl-CoA <=> Acetyl-CoA. Reaction R00238 (test1122_05005, test1122_08775, test1122_18970, test1122_19480, test1122_22050, test1122_23865, test1122_25440, test1122_22195), as in step 28 of reaction sequence 1.

Reaction sequence 56 (genes listed for only part of it)
Step 1: L-Leucine <=> 4-Methyl-2-oxopentanoate. L-Leucine + 2-Oxoglutarate <=> 4-Methyl-2-oxopentanoate + L-Glutamate (R01090, EC 2.6.1.42). Catalysed by branched-chain amino acid aminotransferase: test1122_00880, test1122_20020, test1122_20510.
Step 2: 4-Methyl-2-oxopentanoate + Enzyme N6-(lipoyl)lysine => [Dihydrolipoyllysine-residue (2-methylpropanoyl)transferase] S-(3-methylbutanoyl)dihydrolipoyllysine. 4-Methyl-2-oxopentanoate + Thiamin diphosphate <=> 3-Methyl-1-hydroxybutyl-ThPP + CO2 (R07601, EC 1.2.4.4). Catalysed by 2-oxoisovalerate dehydrogenase E1 component subunit alpha: pdhA (test1122_13555), pdhA (test1122_13630); 2-oxoisovalerate dehydrogenase E1 component subunit beta: test1122_13550, test1122_13635. Then: 3-Methyl-1-hydroxybutyl-ThPP + Enzyme N6-(lipoyl)lysine <=> [Dihydrolipoyllysine-residue (2-methylpropanoyl)transferase] S-(3-methylbutanoyl)dihydrolipoyllysine + Thiamin diphosphate (R07602, EC 1.2.4.4). Catalysed by 2-oxoisovalerate dehydrogenase E1 component subunit alpha: pdhA; 2-oxoisovalerate dehydrogenase E1 component subunit beta: test1122_13550, test1122_13635.
Step 3: [Dihydrolipoyllysine-residue (2-methylpropanoyl)transferase] S-(3-methylbutanoyl)dihydrolipoyllysine <=> 3-Methylbutanoyl-CoA + Enzyme N6-(dihydrolipoyl)lysine. 3-Methylbutanoyl-CoA + Enzyme N6-(dihydrolipoyl)lysine <=> CoA + [Dihydrolipoyllysine-residue (2-methylpropanoyl)transferase] S-(3-methylbutanoyl)dihydrolipoyllysine (R04097, EC 2.3.1.168). Catalysed by 2-oxoisovalerate dehydrogenase E2 component (dihydrolipoyl transacylase): test1122_13545, test1122_13640.
Step 4: Enzyme N6-(dihydrolipoyl)lysine <=> Enzyme N6-(lipoyl)lysine. Reaction R07618 (lpdA), as in step 6 of reaction sequence 2.
Step 5: From the product of step 3: 3-Methylbutanoyl-CoA <=> 3-Methylcrotonyl-CoA. 3-Methylbutanoyl-CoA + FAD <=> 3-Methylcrotonyl-CoA + FADH2 (R04095, EC 1.3.8.7). Catalysed by acyl-CoA dehydrogenase: test1122_00175, test1122_01625.
Step 6: 3-Methylcrotonyl-CoA <=> 3-Methylglutaconyl-CoA. ATP + 3-Methylcrotonyl-CoA + HCO3- <=> ADP + Orthophosphate + 3-Methylglutaconyl-CoA (R04138, EC 6.4.1.4). Catalysed by 3-methylcrotonyl-CoA carboxylase alpha subunit: test1122_07340; 3-methylcrotonyl-CoA carboxylase beta subunit: test1122_07345.
Step 7: 3-Methylglutaconyl-CoA <=> (S)-3-Hydroxy-3-methylglutaryl-CoA. Reaction R02085. No gene is listed for this step.
Step 8: (S)-3-Hydroxy-3-methylglutaryl-CoA <=> Acetoacetate. (S)-3-Hydroxy-3-methylglutaryl-CoA <=> Acetyl-CoA + Acetoacetate (R01360, EC 4.1.3.4). Catalysed by hydroxymethylglutaryl-CoA lyase: test1122_07335, test1122_09485.

Reaction sequence 57 (genes listed for only part of it)
Step 1: Phosphoenolpyruvate + D-Erythrose 4-phosphate <=> 2-Dehydro-3-deoxy-D-arabino-heptonate 7-phosphate. Phosphoenolpyruvate + D-Erythrose 4-phosphate + H2O <=> 2-Dehydro-3-deoxy-D-arabino-heptonate 7-phosphate + Orthophosphate (R01826, EC 2.5.1.54). Catalysed by 3-deoxy-7-phosphoheptulonate synthase: test1122_03650.
Step 2: 2-Dehydro-3-deoxy-D-arabino-heptonate 7-phosphate <=> 3-Dehydroquinate. 2-Dehydro-3-deoxy-D-arabino-heptonate 7-phosphate <=> 3-Dehydroquinate + Orthophosphate (R03083, EC 4.2.3.4). Catalysed by 3-dehydroquinate synthase: aroB (test1122_00640).
Step 3: 3-Dehydroquinate <=> 3-Dehydroshikimate. 3-Dehydroquinate <=> 3-Dehydroshikimate + H2O (R03084, EC 4.2.1.10). Catalysed by 3-dehydroquinate dehydratase II: aroQ (test1122_00635).
Step 4: 3-Dehydroshikimate <=> Shikimate. Reaction R02413. No gene is listed for this step.
Step 5: Shikimate <=> Shikimate 3-phosphate. ATP + Shikimate <=> ADP + Shikimate 3-phosphate (R02412, EC 2.7.1.71). Catalysed by shikimate kinase: test1122_00645.
Step 6: Shikimate 3-phosphate <=> 5-O-(1-Carboxyvinyl)-3-phosphoshikimate. Phosphoenolpyruvate + Shikimate 3-phosphate <=> Orthophosphate + 5-O-(1-Carboxyvinyl)-3-phosphoshikimate (R03460, EC 2.5.1.19). Catalysed by 3-phosphoshikimate 1-carboxyvinyltransferase: aroA (test1122_07780), aroA (test1122_18620).
Step 7: 5-O-(1-Carboxyvinyl)-3-phosphoshikimate <=> Chorismate. 5-O-(1-Carboxyvinyl)-3-phosphoshikimate <=> Chorismate + Orthophosphate (R01714, EC 4.2.3.5). Catalysed by chorismate synthase: aroC (test1122_00650).

Reaction sequence 58
Step 1: Chorismate <=> Anthranilate. Chorismate + Ammonia <=> Anthranilate + Pyruvate + H2O (R00985, EC 4.1.3.27). Catalysed by anthranilate synthase component I: test1122_03280. Alternatively: Chorismate + L-Glutamine <=> Anthranilate + Pyruvate + L-Glutamate (R00986, EC 4.1.3.27). Catalysed by anthranilate synthase component I: test1122_03280.
Step 2: Anthranilate <=> N-(5-Phospho-D-ribosyl)anthranilate. N-(5-Phospho-D-ribosyl)anthranilate + Diphosphate <=> Anthranilate + 5-Phospho-alpha-D-ribose 1-diphosphate (R01073, EC 2.4.2.18). Catalysed by anthranilate phosphoribosyltransferase: trpD (test1122_03785).
Step 3: N-(5-Phospho-D-ribosyl)anthranilate <=> 1-(2-Carboxyphenylamino)-1-deoxy-D-ribulose 5-phosphate (R03509, EC 5.3.1.24). Catalysed by phosphoribosylanthranilate isomerase: test1122_13740; phosphoribosyl isomerase A: priA.
Step 4: 1-(2-Carboxyphenylamino)-1-deoxy-D-ribulose 5-phosphate <=> Indoleglycerol phosphate. 1-(2-Carboxyphenylamino)-1-deoxy-D-ribulose 5-phosphate <=> Indoleglycerol phosphate + CO2 + H2O (R03508, EC 4.1.1.48). Catalysed by indole-3-glycerol phosphate synthase: trpC (test1122_03260).
Step 5: Indoleglycerol phosphate <=> L-Tryptophan. L-Serine + Indoleglycerol phosphate <=> L-Tryptophan + D-Glyceraldehyde 3-phosphate + H2O (R02722, EC 4.2.1.20). Catalysed by tryptophan synthase alpha chain: trpA (test1122_03250); tryptophan synthase beta chain: trpB (test1122_03255).

Reaction sequence 59
Step 1: L-Glutamine <=> Carbamoyl phosphate. Reaction R00575 (carB, carA), as in step 2 of reaction sequence 23.
Step 2: Carbamoyl phosphate <=> N-Carbamoyl-L-aspartate. Carbamoyl phosphate + L-Aspartate <=> Orthophosphate + N-Carbamoyl-L-aspartate (R01397, EC 2.1.3.2). Catalysed by aspartate carbamoyltransferase catalytic subunit: test1122_00600.
Step 3: N-Carbamoyl-L-aspartate <=> (S)-Dihydroorotate. (S)-Dihydroorotate + H2O <=> N-Carbamoyl-L-aspartate (R01993, EC 3.5.2.3). Catalysed by dihydroorotase: test1122_00595.
Step 4: (S)-Dihydroorotate <=> Orotate. (S)-Dihydroorotate + Quinone <=> Orotate + Hydroquinone (R01868, EC 1.3.5.2). Catalysed by dihydroorotate dehydrogenase: test1122_00575.
Step 5: Orotate + 5-Phospho-alpha-D-ribose 1-diphosphate <=> Orotidine 5'-phosphate. Orotidine 5'-phosphate + Diphosphate <=> Orotate + 5-Phospho-alpha-D-ribose 1-diphosphate (R01870, EC 2.4.2.10). Catalysed by orotate phosphoribosyltransferase: pyrE (test1122_13955).
Step 6: Orotidine 5'-phosphate <=> UMP. Orotidine 5'-phosphate <=> UMP + CO2 (R00965, EC 4.1.1.23). Catalysed by orotidine-5'-phosphate decarboxylase: pyrF (test1122_00570).

Reaction sequence 60
Step 1: 5-Amino-6-(1-D-ribitylamino)uracil <=> 5-Amino-5-(4-hydroxybenzyl)-6-(D-ribitylimino)-5,6-dihydrouracil. 5-Amino-6-(1-D-ribitylamino)uracil + L-Tyrosine + S-Adenosyl-L-methionine <=> 5-Amino-5-(4-hydroxybenzyl)-6-(D-ribitylimino)-5,6-dihydrouracil + Iminoglycine + L-Methionine + 5'-Deoxyadenosine (R12161, EC 2.5.1.147). Catalysed by FO synthase: test1122_09690.
Step 2: 5-Amino-5-(4-hydroxybenzyl)-6-(D-ribitylimino)-5,6-dihydrouracil <=> 7,8-Didemethyl-8-hydroxy-5-deazariboflavin. 5-Amino-5-(4-hydroxybenzyl)-6-(D-ribitylimino)-5,6-dihydrouracil + S-Adenosyl-L-methionine <=> 7,8-Didemethyl-8-hydroxy-5-deazariboflavin + Ammonia + L-Methionine + 5'-Deoxyadenosine (R12162, EC 4.3.1.32). Catalysed by FO synthase: test1122_09690.
Step 3: New starting compound: (2S)-2-Phospholactate <=> (2S)-Lactyl-2-diphospho-5'-guanosine. (2S)-2-Phospholactate + GTP <=> (2S)-Lactyl-2-diphospho-5'-guanosine + Diphosphate (R09397, EC 2.7.7.68). Catalysed by 2-phospho-L-lactate/phosphoenolpyruvate guanylyltransferase: cofC (test1122_20165).
Step 4: (2S)-Lactyl-2-diphospho-5'-guanosine + 7,8-Didemethyl-8-hydroxy-5-deazariboflavin <=> Coenzyme F420-0. 7,8-Didemethyl-8-hydroxy-5-deazariboflavin + (2S)-Lactyl-2-diphospho-5'-guanosine <=> Coenzyme F420-0 + GMP (R09398, EC 2.7.8.28). Catalysed by LPPG:FO 2-phospho-L-lactate transferase: cofD (test1122_08555).
Step 5: Coenzyme F420-0 <=> Coenzyme F420-1. Coenzyme F420-0 + GTP + L-Glutamate <=> Coenzyme F420-1 + GDP + Orthophosphate (R09399, EC 6.3.2.31). Catalysed by dehydro coenzyme F420 reductase / coenzyme F420-0:L-glutamate ligase / coenzyme F420-1:gamma-L-glutamate ligase: test1122_08560.
Step 6: Coenzyme F420-1 <=> Coenzyme F420. Coenzyme F420-1 + GTP + L-Glutamate <=> Coenzyme F420 + GDP + Orthophosphate (R09400, EC 6.3.2.34). Catalysed by dehydro coenzyme F420 reductase / coenzyme F420-0:L-glutamate ligase / coenzyme F420-1:gamma-L-glutamate ligase: test1122_08560.

Reaction sequence 61 (genes listed for only part of it)
Step 1: Malonyl-[acyl-carrier protein] <=> Malonyl-[acp] methyl ester. Reaction R09543. No gene is listed for this step.
Step 2: Malonyl-[acp] methyl ester <=> 3-Ketoglutaryl-[acp] methyl ester. Malonyl-[acp] methyl ester + Malonyl-[acyl-carrier protein] <=> 3-Ketoglutaryl-[acp] methyl ester + CO2 + Acyl-carrier protein (R10115, EC 2.3.1.179). Catalysed by 3-oxoacyl-[acyl-carrier-protein] synthase II: fabF (test1122_05345), test1122_22055, test1122_22110, test1122_22340, test1122_22350, test1122_22405.
Step 3: 3-Ketoglutaryl-[acp] methyl ester <=> 3-Hydroxyglutaryl-[acp] methyl ester. 3-Ketoglutaryl-[acp] methyl ester + NADPH + H+ <=> 3-Hydroxyglutaryl-[acp] methyl ester + NADP+ (R10116, EC 1.1.1.100). Catalysed by 3-oxoacyl-[acyl-carrier protein] reductase: fabG (test1122_02170), test1122_02255, test1122_18980, test1122_22010, test1122_22070, fabG (test1122_22375), fabG (test1122_25860).
Step 4: 3-Hydroxyglutaryl-[acp] methyl ester <=> Enoylglutaryl-[acp] methyl ester. 3-Hydroxyglutaryl-[acp] methyl ester <=> Enoylglutaryl-[acp] methyl ester + H2O (R10117, EC 4.2.1.59). Catalysed by 3-hydroxyacyl-[acyl-carrier-protein] dehydratase: test1122_22370, test1122_22420, test1122_22425.
Step 5: Enoylglutaryl-[acp] methyl ester <=> Glutaryl-[acp] methyl ester. Reaction R10118. No gene is listed for this step.
Step 6: Glutaryl-[acp] methyl ester <=> 3-Ketopimeloyl-[acp] methyl ester. Glutaryl-[acp] methyl ester + Malonyl-[acyl-carrier protein] <=> 3-Ketopimeloyl-[acp] methyl ester + CO2 + Acyl-carrier protein (R10119, EC 2.3.1.179). Catalysed by 3-oxoacyl-[acyl-carrier-protein] synthase II: fabF, test1122_22055, test1122_22110, test1122_22340, test1122_22350, test1122_22405.
Step 7: 3-Ketopimeloyl-[acp] methyl ester <=> 3-Hydroxypimeloyl-[acp] methyl ester. 3-Ketopimeloyl-[acp] methyl ester + NADPH + H+ <=> 3-Hydroxypimeloyl-[acp] methyl ester + NADP+ (R10120, EC 1.1.1.100). Catalysed by 3-oxoacyl-[acyl-carrier protein] reductase: fabG, test1122_02255, test1122_18980, test1122_22010, test1122_22070.
Step 8: 3-Hydroxypimeloyl-[acp] methyl ester <=> Enoylpimeloyl-[acp] methyl ester. 3-Hydroxypimeloyl-[acp] methyl ester <=> Enoylpimeloyl-[acp] methyl ester + H2O (R10121, EC 4.2.1.59). Catalysed by 3-hydroxyacyl-[acyl-carrier-protein] dehydratase: test1122_22370, test1122_22420, test1122_22425.
Step 9: Enoylpimeloyl-[acp] methyl ester <=> Pimeloyl-[acyl-carrier protein] methyl ester. Reaction R10122. No gene is listed for this step.
Step 10: Pimeloyl-[acyl-carrier protein] methyl ester <=> Pimeloyl-[acyl-carrier protein]. Reaction R09725. No gene is listed for this step.

Reaction sequence 62 (genes listed for only part of it)
Step 1: Phenylacetic acid <=> Phenylacetyl-CoA. Reaction R02539. No gene is listed for this step.
Step 2: Phenylacetyl-CoA <=> 2-(1,2-Epoxy-1,2-dihydrophenyl)acetyl-CoA. Phenylacetyl-CoA + Oxygen + NADPH + H+ <=> 2-(1,2-Epoxy-1,2-dihydrophenyl)acetyl-CoA + H2O + NADP+ (R09838, EC 1.14.13.149). Catalysed by ring-1,2-phenylacetyl-CoA epoxidase subunit PaaA: paaA (test1122_13425); ring-1,2-phenylacetyl-CoA epoxidase subunit PaaB: paaB (test1122_13420); ring-1,2-phenylacetyl-CoA epoxidase subunit PaaC: paaC (test1122_13415); ring-1,2-phenylacetyl-CoA epoxidase subunit PaaD: paaJ (test1122_13410); ring-1,2-phenylacetyl-CoA epoxidase subunit PaaE: test1122_13405.
Step 3: 2-(1,2-Epoxy-1,2-dihydrophenyl)acetyl-CoA <=> 2-Oxepin-2(3H)-ylideneacetyl-CoA (R09837, EC 5.3.3.18). Catalysed by 2-(1,2-epoxy-1,2-dihydrophenyl)acetyl-CoA isomerase: test1122_09970, test1122_18295, test1122_22090.
Step 4: 2-Oxepin-2(3H)-ylideneacetyl-CoA <=> 3-Oxo-5,6-dehydrosuberyl-CoA semialdehyde. Reaction R09836. No gene is listed for this step.
Step 5: 3-Oxo-5,6-dehydrosuberyl-CoA semialdehyde <=> 3-Oxo-5,6-dehydrosuberyl-CoA. Reaction R09820. No gene is listed for this step.
Step 6: 3-Oxo-5,6-dehydrosuberyl-CoA <=> 5-Carboxy-2-pentenoyl-CoA. 3-Oxo-5,6-dehydrosuberyl-CoA + CoA <=> 5-Carboxy-2-pentenoyl-CoA + Acetyl-CoA (R09839, EC 2.3.1.223). Catalysed by 2-(1,2-epoxy-1,2-dihydrophenyl)acetyl-CoA isomerase: test1122_09970, test1122_18295, test1122_22090.
Step 7: 5-Carboxy-2-pentenoyl-CoA <=> (3S)-3-Hydroxyadipyl-CoA. 5-Carboxy-2-pentenoyl-CoA + H2O <=> (3S)-3-Hydroxyadipyl-CoA (R06942, EC 4.2.1.17). Catalysed by enoyl-CoA hydratase: test1122_19725; 3-hydroxyacyl-CoA dehydrogenase / enoyl-CoA hydratase / 3-hydroxybutyryl-CoA epimerase: test1122_23870.
Step 8: (3S)-3-Hydroxyadipyl-CoA <=> 3-Oxoadipyl-CoA. (3S)-3-Hydroxyadipyl-CoA + NAD+ <=> 3-Oxoadipyl-CoA + NADH + H+ (R06941, EC 1.1.1.157, 1.1.1.35). Catalysed by 3-hydroxybutyryl-CoA dehydrogenase: test1122_01105, test1122_13460, test1122_19410, test1122_23265; 3-hydroxyacyl-CoA dehydrogenase / enoyl-CoA hydratase / 3-hydroxybutyryl-CoA epimerase: test1122_23870.
Step 9: 3-Oxoadipyl-CoA <=> Succinyl-CoA. Succinyl-CoA + Acetyl-CoA <=> CoA + 3-Oxoadipyl-CoA (R00829, EC 2.3.1.16). Catalysed by acetyl-CoA acyltransferase: test1122_05005, test1122_18970, test1122_22195.

Reaction sequence 63 (genes listed for only part of it)
Step 1: Sulfur-carrier protein <=> Adenylyl-[sulfur-carrier protein]. Reaction R07459. No gene is listed for this step.
Step 2: Adenylyl-[sulfur-carrier protein] <=> Thiocarboxy-[sulfur-carrier protein]. Reaction R07461. No gene is listed for this step.
Step 3: New starting compound: Glycine <=> Iminoglycine. Glycine + Oxygen <=> Iminoglycine + Hydrogen peroxide (R07463, EC 1.4.3.19). Catalysed by glycine oxidase: thiO (test1122_03605).
Step 4: 1-Deoxy-D-xylulose 5-phosphate + Iminoglycine + Thiocarboxy-[sulfur-carrier protein] <=> 2-[(2R,5Z)-2-Carboxy-4-methylthiazol-5(2H)-ylidene]ethyl phosphate. 1-Deoxy-D-xylulose 5-phosphate + Iminoglycine + Thiocarboxy-[sulfur-carrier protein] <=> 2-[(2R,5Z)-2-Carboxy-4-methylthiazol-5(2H)-ylidene]ethyl phosphate + Sulfur-carrier protein + 2 H2O (R10247, EC 2.8.1.10). Catalysed by thiazole synthase: test1122_03615.
Step 5: 2-[(2R,5Z)-2-Carboxy-4-methylthiazol-5(2H)-ylidene]ethyl phosphate <=> 2-(2-Carboxy-4-methylthiazol-5-yl)ethyl phosphate. Reaction R09977. No gene is listed for this step.
Step 6: New starting compound: Aminoimidazole ribotide <=> 4-Amino-2-methyl-5-(phosphooxymethyl)pyrimidine. Aminoimidazole ribotide + S-Adenosyl-L-methionine <=> 4-Amino-2-methyl-5-(phosphooxymethyl)pyrimidine + 5'-Deoxyadenosine + L-Methionine + Formate + CO (R03472, EC 4.1.99.17). Catalysed by phosphomethylpyrimidine synthase: thiC (test1122_12840).
Step 7: 4-Amino-2-methyl-5-(phosphooxymethyl)pyrimidine <=> 4-Amino-5-hydroxymethyl-2-methylpyrimidine diphosphate. ATP + 4-Amino-2-methyl-5-(phosphooxymethyl)pyrimidine <=> ADP + 4-Amino-5-hydroxymethyl-2-methylpyrimidine diphosphate (R04509, EC 2.7.4.7). Catalysed by hydroxymethylpyrimidine/phosphomethylpyrimidine kinase: thiD (test1122_20200).
Step 8: 4-Amino-5-hydroxymethyl-2-methylpyrimidine diphosphate + 2-(2-Carboxy-4-methylthiazol-5-yl)ethyl phosphate <=> Thiamin monophosphate. 4-Amino-5-hydroxymethyl-2-methylpyrimidine diphosphate + 2-(2-Carboxy-4-methylthiazol-5-yl)ethyl phosphate <=> Thiamin monophosphate + Diphosphate + CO2 (R10712, EC 2.5.1.3). Catalysed by thiamine-phosphate pyrophosphorylase: thiE (test1122_03590).
Step 9: Thiamin monophosphate <=> Thiamin diphosphate. ATP + Thiamin monophosphate <=> ADP + Thiamin diphosphate (R00617, EC 2.7.4.16). Catalysed by thiamine-monophosphate kinase: test1122_20195.

Reaction sequence 64 (genes listed for only part of it)
Step 1: L-Tryptophan <=> L-Formylkynurenine. L-Tryptophan + Oxygen <=> L-Formylkynurenine (R00678, EC 1.13.11.11). Catalysed by tryptophan 2,3-dioxygenase: test1122_13970.
Step 2: L-Formylkynurenine <=> L-Kynurenine. Reaction R01959. No gene is listed for this step.
Step 3: L-Kynurenine <=> 3-Hydroxy-L-kynurenine. Reaction R01960. No gene is listed for this step.
Step 4: 3-Hydroxy-L-kynurenine <=> 3-Hydroxyanthranilate. 3-Hydroxy-L-kynurenine + H2O <=> 3-Hydroxyanthranilate + L-Alanine (R02668, EC 3.7.1.3). Catalysed by kynureninase: kynU (test1122_13975).
Step 5: 3-Hydroxyanthranilate <=> 2-Amino-3-carboxymuconate semialdehyde. Reaction R02665. No gene is listed for this step.
Step 6: 2-Amino-3-carboxymuconate semialdehyde <=> Quinolinate. Quinolinate + H2O <=> 2-Amino-3-carboxymuconate semialdehyde (R04293). Non-enzymatic.
Step 7: Quinolinate <=> Nicotinate D-ribonucleotide. Reaction R03348 (nadC), as in step 3 of reaction sequence 28.
Step 8: Nicotinate D-ribonucleotide <=> Deamino-NAD+. Reaction R03005 (nadD), as in step 4 of reaction sequence 28.
Step 9: Deamino-NAD+ <=> NAD+. Reaction R00257 (test1122_04550), as in step 5 of reaction sequence 28.

Reaction sequence 65 (genes listed for only part of it)
Step 1: Uracil <=> 5,6-Dihydrouracil. Reaction R00978 or R00977. No gene is listed for this step.
Step 2: 5,6-Dihydrouracil <=> 3-Ureidopropionate. 5,6-Dihydrouracil + H2O <=> 3-Ureidopropionate (R02269, EC 3.5.2.2). Catalysed by dihydropyrimidinase: hydA (test1122_23165).

The pathway described above: Metabolic pathways - Streptomyces gobiensis
KEGG pathway sgob01100
